purine deoxyribonucleosides degradation II in an organism or community that the file does not name
Subsystem of filtered-Reactions.tbl (DriesClose/Validation-PaRMMoSaHN), a genome-scale metabolic model of an organism or community that the file does not name. It holds 13 reactions and 3 genes.

1. Adenosine aminohydrolase (rxn01137_c0), EC 3.5.4.4
   H2O + H+ + Adenosine => NH3 + Inosine  (cytosol)
   Genes: MAHDIM_02080

2. inosine:phosphate alpha-D-ribosyltransferase (rxn01358_c0), EC 2.4.2.1
   Phosphate + Inosine <=> Ribose 1-phosphate + HYXN  (cytosol)
   Genes: MAHDIM_05750

3. Deoxyinosine:orthophosphate ribosyltransferase (rxn01985_c0), EC 2.4.2.2, 2.4.2.4
   Phosphate + Deoxyinosine <=> HYXN + deoxyribose-1-phosphate  (cytosol)
   Genes: MAHDIM_05750 or MAHDIM_07850

4. Deoxyguanosine:orthophosphate ribosyltransferase (rxn01446_c0), EC 2.4.2.2, 2.4.2.4
   Phosphate + Deoxyguanosine <=> Guanine + deoxyribose-1-phosphate  (cytosol)
   Genes: MAHDIM_05750 or MAHDIM_07850

5. guanosine:phosphate alpha-D-ribosyltransferase (rxn01548_c0), EC 2.4.2.1
   Phosphate + Guanosine <=> Ribose 1-phosphate + Guanine  (cytosol)
   Genes: MAHDIM_05750

6. Adenosine:phosphate alpha-D-ribosyltransferase (rxn01138_c0), EC 2.4.2.1
   Phosphate + Adenosine <=> Adenine + Ribose 1-phosphate  (cytosol)
   Genes: MAHDIM_05750

7. Deoxyadenosine:orthophosphate ribosyltransferase (rxn01859_c0), EC 2.4.2.1
   Phosphate + Deoxyadenosine <=> Adenine + deoxyribose-1-phosphate  (cytosol)
   Genes: MAHDIM_05750

8. deoxyuridine:orthophosphate 2-deoxy-D-ribosyltransferase (rxn01799_c0), EC 2.4.2.2, 2.4.2.4
   Phosphate + Deoxyuridine <=> Uracil + deoxyribose-1-phosphate  (cytosol)
   Genes: MAHDIM_05750 or MAHDIM_07850

9. purine-nucleoside:phosphate ribosyltransferase (rxn01684_c0), EC 2.4.2.1
   Phosphate + Nebularine <=> Ribose 1-phosphate + Purine  (cytosol)
   Genes: MAHDIM_05750

10. N-Ribosylnicotinamide:orthophosphate ribosyltransferase (rxn01646_c0), EC 2.4.2.1
   Phosphate + N-Ribosylnicotinamide => H+ + Ribose 1-phosphate + Nicotinamide  (cytosol)
   Genes: MAHDIM_05750

11. Nicotinate D-ribonucleoside:orthophosphate ribosyltransferase (rxn01647_c0), EC 2.4.2.1
   Phosphate + Nicotinate D-ribonucleoside => H+ + Ribose 1-phosphate + Niacin  (cytosol)
   Genes: MAHDIM_05750

12. Xanthosine:orthophosphate ribosyltransferase (rxn01649_c0), EC 2.4.2.1
   Phosphate + Xanthosine => Ribose 1-phosphate + XAN  (cytosol)
   Genes: MAHDIM_05750

13. Deoxyadenosine aminohydrolase (rxn01858_c0), EC 3.5.4.4
   H2O + H+ + Deoxyadenosine => NH3 + Deoxyinosine  (cytosol)
   Genes: MAHDIM_02080